One subsystem of B. fragilis H1 (complicatedZ/CGP), a genome-scale metabolic model of an organism or community that the file does not name: 58 reactions and 32 genes.
The model file names no subsystems; reactions are grouped by the subsystem or pathway that their identifiers have in BiGG, VMH, KEGG or MetaCyc, so a group may be only a fragment of its pathway.

- ATP + CMP + H+ ⇌ ADP + CDP in the cytosol. ATP:CMP phosphotransferase (EC 2.7.4.14, 2.7.4.25), encoded by PNMNFOCC_01609 or PNMNFOCC_01687.
- ATP + CDP ⇌ ADP + CTP in the cytosol. ATP:CDP phosphotransferase (EC 2.7.4.6), encoded by PNMNFOCC_01475.
- CTP + trdrd → H2O + dCTP + trdox in the cytosol. 2'-Deoxyuridine 5'-triphosphate:oxydized-thioredoxin 2'-oxidoreductase (EC 1.17.4.2), encoded by PNMNFOCC_01742.
- ATP + dCDP ⇌ ADP + dCTP in the cytosol. ATP:dCDP phosphotransferase (EC 2.7.4.6), encoded by PNMNFOCC_01475.
- dCTP + Cytidine ⇌ CMP + H+ + dCDP in the cytosol. dCTP:cytidine 5'-phosphotransferase (EC 2.7.1.48), encoded by PNMNFOCC_01087 or PNMNFOCC_02204.
- ATP + H+ + dCMP ⇌ ADP + dCDP in the cytosol. ATP:dCMP phosphotransferase (EC 2.7.4.14, 2.7.4.25), encoded by PNMNFOCC_01609 or PNMNFOCC_01687.
- Uridine + dCTP ⇌ H+ + UMP + dCDP in the cytosol. dCTP:uridine 5'-phosphotransferase (EC 2.7.1.48), encoded by PNMNFOCC_01087 or PNMNFOCC_02204.
- dATP + Uridine ⇌ H+ + UMP + dADP in the cytosol. dATP:uridine 5'-phosphotransferase (EC 2.7.1.48), encoded by PNMNFOCC_01087 or PNMNFOCC_02204.
- H2O + UMP → Phosphate + Uridine in the cytosol. Uridine 5'-monophosphate phosphohydrolase (EC 3.1.3.5), encoded by PNMNFOCC_00168 or PNMNFOCC_00338 or PNMNFOCC_00339.
- Uridine + TTP → H+ + UMP + dTDP in the cytosol. dTTP:uridine 5'-phosphotransferase (EC 2.7.1.48), encoded by PNMNFOCC_01087 or PNMNFOCC_02204.
- dGTP + Uridine ⇌ H+ + UMP + dGDP in the cytosol. dGTP:uridine 5'-phosphotransferase (EC 2.7.1.48), encoded by PNMNFOCC_01087 or PNMNFOCC_02204.
- ATP + H+ + UMP ⇌ ADP + UDP in the cytosol. ATP:UMP phosphotransferase (EC 2.7.4.14, 2.7.4.22, 2.7.4.4), encoded by PNMNFOCC_00240.
- Uridine + dUTP ⇌ H+ + UMP + dUDP in the cytosol. dUTP:uridine 5'-phosphotransferase (EC 2.7.1.48), encoded by PNMNFOCC_01087 or PNMNFOCC_02204.
- ITP + Uridine ⇌ H+ + IDP + UMP in the cytosol. ITP:uridine 5'-phosphotransferase (EC 2.7.1.48), encoded by PNMNFOCC_02204.
- ITP + Cytidine ⇌ CMP + H+ + IDP in the cytosol. ITP:cytidine 5'-phosphotransferase (EC 2.7.1.48), encoded by PNMNFOCC_02204.
- dUTP + Cytidine ⇌ CMP + H+ + dUDP in the cytosol. dUTP:cytidine 5'-phosphotransferase (EC 2.7.1.48), encoded by PNMNFOCC_01087 or PNMNFOCC_02204.
- ATP + dUDP ⇌ ADP + dUTP in the cytosol. ATP:dUDP phosphotransferase (EC 2.7.4.6), encoded by PNMNFOCC_01475.
- H2O + dUTP → PPi + 2 H+ + dUMP in the cytosol. dUTP nucleotidohydrolase (EC 3.6.1.19, 3.6.1.23), encoded by PNMNFOCC_00551.
- H2O + dUMP → Phosphate + Deoxyuridine in the cytosol. 2'-Deoxyuridine 5'-monophosphate phosphohydrolase (EC 3.1.3.5), encoded by PNMNFOCC_00168 or PNMNFOCC_00338 or PNMNFOCC_00339 or PNMNFOCC_00168.
- ATP + Deoxyuridine → ADP + H+ + dUMP in the cytosol. ATP:deoxyuridine 5'-phosphotransferase (EC 2.7.1.21), encoded by PNMNFOCC_00270.
- 5-10-Methylenetetrahydrofolate + dUMP → dTMP + Dihydrofolate in the cytosol. 5,10-Methylenetetrahydrofolate:dUMP C-methyltransferase (EC 2.1.1.45), encoded by PNMNFOCC_01700.
- H2O + dTMP → Phosphate + Thymidine in the cytosol. Thymidylate 5'-phosphohydrolase (EC 3.1.3.35, 3.1.3.5), encoded by PNMNFOCC_00168 or PNMNFOCC_00338 or PNMNFOCC_00339.
- ATP + Thymidine → ADP + H+ + dTMP in the cytosol. ATP:thymidine 5'-phosphotransferase (EC 2.7.1.21), encoded by PNMNFOCC_00270.
- Phosphate + Deoxyuridine ⇌ Uracil + deoxyribose-1-phosphate in the cytosol. deoxyuridine:orthophosphate 2-deoxy-D-ribosyltransferase (EC 2.4.2.1, 2.4.2.23, 2.4.2.3), encoded by PNMNFOCC_01938.
- Uracil + PRPP → PPi + H+ + UMP in the cytosol. UMP:diphosphate phospho-alpha-D-ribosyltransferase (EC 2.4.2.9), encoded by PNMNFOCC_01011.
- dGTP + Cytidine ⇌ CMP + H+ + dGDP in the cytosol. dGTP:cytidine 5'-phosphotransferase (EC 2.7.1.48), encoded by PNMNFOCC_01087 or PNMNFOCC_02204.
- ATP + dTDP ⇌ ADP + TTP in the cytosol. ATP:dTDP phosphotransferase (EC 2.7.4.6), encoded by PNMNFOCC_01475.
- TTP + Cytidine → CMP + H+ + dTDP in the cytosol. dTTP:cytidine 5'-phosphotransferase (EC 2.7.1.48), encoded by PNMNFOCC_01087 or PNMNFOCC_02204.
- UTP + Uridine → UDP + H+ + UMP in the cytosol. UTP:uridine 5'-phosphotransferase (EC 2.7.1.48), encoded by PNMNFOCC_01087 or PNMNFOCC_02204.
- GTP + Uridine → GDP + H+ + UMP in the cytosol. GTP:uridine 5'-phosphotransferase (EC 2.7.1.48), encoded by PNMNFOCC_02204.
- ATP + Uridine → ADP + H+ + UMP in the cytosol. ATP:uridine 5'-phosphotransferase (EC 2.7.1.48), encoded by PNMNFOCC_02204.
- dATP + Cytidine ⇌ CMP + H+ + dADP in the cytosol. dATP:cytidine 5'-phosphotransferase (EC 2.7.1.48), encoded by PNMNFOCC_01087 or PNMNFOCC_02204.
- NADPH + H+ + trdox ⇌ NADP + trdrd in the cytosol. NADPH:oxidized-thioredoxin oxidoreductase (EC 1.6.4.5, 1.8.1.9), encoded by PNMNFOCC_03650.
- UTP + trdrd → H2O + dUTP + trdox in the cytosol. 2'-Deoxyuridine 5'-triphosphate:oxydized-thioredoxin 2'-oxidoreductase (EC 1.17.4.2), encoded by PNMNFOCC_01742.
- CDP + trdrd → H2O + dCDP + trdox in the cytosol. 2'-Deoxycytidine diphosphate:oxidized-thioredoxin 2'-oxidoreductase (EC 1.17.4.1), encoded by PNMNFOCC_04098 or PNMNFOCC_04097.
- UDP + trdrd → H2O + dUDP + trdox in the cytosol. 2'-Deoxyuridine 5'-diphosphate:oxidized-thioredoxin 2'-oxidoreductase (EC 1.17.4.1), encoded by PNMNFOCC_04098 or PNMNFOCC_04097.
- H2O + CTP → PPi + CMP + 2 H+ in the cytosol. CTP diphosphohydrolase (diphosphate-forming) (EC 3.6.1.-, 3.6.1.65, 3.6.1.8), encoded by PNMNFOCC_03639.
- ATP + 2'-Deoxy-5-hydroxymethylcytidine-5'-diphosphate → ADP + 2'-Deoxy-5-hydroxymethylcytidine-5'-triphosphate in the cytosol. ATP:2'-deoxy-5-hydroxymethylcytidine-5'-diphosphate phosphotransferase (EC 2.7.4.6), encoded by PNMNFOCC_01475.
- H2O + dCMP → Phosphate + Deoxycytidine in the cytosol. 2'-Deoxycytidine 5'-monophosphate phosphohydrolase (EC 3.1.3.-, 3.1.3.5), encoded by PNMNFOCC_00338 or PNMNFOCC_00339 or PNMNFOCC_00168.
- H2O + H+ + Deoxycytidine → NH3 + Deoxyuridine in the cytosol. Deoxycytidine aminohydrolase (EC 3.5.4.14, 3.5.4.5), encoded by PNMNFOCC_03225.
- H2O + CMP → Phosphate + Cytidine in the cytosol. Cytidine-5'-monophosphate phosphohydrolase (EC 3.1.3.5, 3.1.3.91), encoded by PNMNFOCC_00168 or PNMNFOCC_00338 or PNMNFOCC_00339.
- GTP + Cytidine → GDP + CMP + H+ in the cytosol. GTP:cytidine 5'-phosphotransferase (EC 2.7.1.-, 2.7.1.48), encoded by PNMNFOCC_02204.
- ATP + Cytidine → ADP + CMP + H+ in the cytosol. ATP:cytidine 5'-phosphotransferase (EC 2.7.1.-, 2.7.1.213, 2.7.1.48), encoded by PNMNFOCC_02204.
- UTP + Cytidine → UDP + CMP + H+ in the cytosol. UTP:cytidine 5'-phosphotransferase (EC 2.7.1.48), encoded by PNMNFOCC_02204.
- H2O + H+ + Cytidine → NH3 + Uridine in the cytosol. Cytidine aminohydrolase (EC 3.5.4.5), encoded by PNMNFOCC_03225.
- H2O + 2 ATP + L-Glutamine + H2CO3 → 2 ADP + Phosphate + L-Glutamate + 2 H+ + Carbamoylphosphate in the cytosol. hydrogen-carbonate:L-glutamine amido-ligase (ADP-forming, carbamate-phosphorylating) (EC 6.3.5.5), encoded by PNMNFOCC_01397.
- L-Aspartate + Carbamoylphosphate → Phosphate + H+ + N-Carbamoyl-L-aspartate in the cytosol. Carbamoyl-phosphate:L-aspartate carbamoyltransferase (EC 2.1.3.2), encoded by PNMNFOCC_02457 or PNMNFOCC_02458.
- H2O + S-Dihydroorotate ⇌ H+ + N-Carbamoyl-L-aspartate in the cytosol. (S)-Dihydroorotate amidohydrolase (EC 3.5.2.3), encoded by PNMNFOCC_02270.
- ATP + UDP ⇌ ADP + UTP in the cytosol. ATP:UDP phosphotransferase (EC 2.7.4.6), encoded by PNMNFOCC_01475.
- H2O + UTP → PPi + 2 H+ + UMP in the cytosol. Uridine triphosphate pyrophosphohydrolase (EC 3.6.1.19, 3.6.1.8), encoded by PNMNFOCC_03639.
- H2O + ATP + L-Glutamine + UTP → ADP + Phosphate + L-Glutamate + CTP + 2 H+ in the cytosol. UTP:L-glutamine amido-ligase (ADP-forming) (EC 6.3.4.2), encoded by PNMNFOCC_03937.
- ATP + NH3 + UTP → ADP + Phosphate + CTP + 2 H+ in the cytosol. UTP:ammonia ligase(ADP-forming) (EC 6.3.4.2), encoded by PNMNFOCC_03937.
- H2O + H+ + dCMP → NH3 + dUMP in the cytosol. dCMP aminohydrolase (EC 3.5.4.12), encoded by PNMNFOCC_04333.
- H2O + 2',3'-Cyclic CMP → H+ + 3'-CMP in the cytosol. 2',3'-Cyclic CMP 3'-nucleotidohydrolase (EC 3.1.4.16), encoded by PNMNFOCC_04214 or PNMNFOCC_02855.
- H2O + 2',3'-Cyclic UMP → H+ + 3'-UMP in the cytosol. 2',3'-Cyclic UMP 3'-nucleotidohydrolase (EC 3.1.4.16), encoded by PNMNFOCC_04214 or PNMNFOCC_02855.
- NAD + S-Dihydroorotate ⇌ NADH + H+ + Orotate in the cytosol. (S)-dihydroorotate:NAD+ oxidoreductase (EC 1.3.1.14, 1.3.3.2), encoded by PNMNFOCC_02324 or PNMNFOCC_02323.
- PRPP + Orotate → PPi + H+ + Orotidylic acid in the cytosol. Orotidine-5'-phosphate:diphosphate phospho-alpha-D-ribosyl-transferase (EC 2.4.2.10), encoded by PNMNFOCC_00381.
- H+ + Orotidylic acid → CO2 + UMP in the cytosol. orotidine-5'-phosphate carboxy-lyase (UMP-forming) (EC 4.1.1.23), encoded by PNMNFOCC_00045.

Genes: PNMNFOCC_01609, PNMNFOCC_01687, PNMNFOCC_01475, PNMNFOCC_01087, PNMNFOCC_02204, PNMNFOCC_00338, PNMNFOCC_00339, PNMNFOCC_00168, PNMNFOCC_01742, PNMNFOCC_00045, PNMNFOCC_00381, PNMNFOCC_00270, PNMNFOCC_01011, PNMNFOCC_01397, PNMNFOCC_00240, PNMNFOCC_01938, PNMNFOCC_00551, PNMNFOCC_01700, PNMNFOCC_04333, PNMNFOCC_02270, PNMNFOCC_04214, PNMNFOCC_02855, PNMNFOCC_03639, PNMNFOCC_03937, PNMNFOCC_02457, PNMNFOCC_02458, PNMNFOCC_02324, PNMNFOCC_02323, PNMNFOCC_03225, PNMNFOCC_04098, PNMNFOCC_04097, PNMNFOCC_03650

Subsystem: Pyrimidine metabolism